model_carveme (pg42876/Project_DraftModels): Fructose and mannose metabolism
Organism: an organism or community that the file does not name
3 reactions and 2 genes.
The model file names no subsystems; reactions are grouped by the subsystem or pathway that their identifiers have in BiGG, VMH, KEGG or MetaCyc, so a group may be only a fragment of its pathway.

reaction | equation | compartment | EC | gene rule | PMID
A6PAG | ATP + D-Galactose -> ADP + D-Galactose 6-phosphate + H+ | cytosol | - | - | -
D Fructose 1 phosphate D glyceraldehyde 3 phosphate lyase | D-Fructose 1-phosphate <-> Dihydroxyacetone phosphate + D-Glyceraldehyde | cytosol | 4.1.2.13 | tr_K2R160_K2R160_METFP | -
Mannose 1 phosphate guanylyltransferase | GTP + H+ + D-Mannose 1-phosphate -> GDP-D-mannose + Diphosphate | cytosol | 2.7.7.13 | tr_K2R720_K2R720_METFP | -